One subsystem of Ralstonia solanacearum (kerima01/FluxAnalysis_Ralstonia), a genome-scale metabolic model of Ralstonia solanacearum: 4 reactions and 5 genes.

1. histidase_r, EC 4.3.1.3
   L_Histidine → Ammonium + Urocanate  (cytoplasm)
   Genes: RSc2646 or RSp0365

2. urocanase, EC 4.2.1.49
   H2O + Urocanate → 4 Imidazolone 5 propanoate  (cytoplasm)
   Genes: RSc2647

3. imidazolonepropionase, EC 3.5.2, 3.5.2.7
   H2O + 4 Imidazolone 5 propanoate → proton H + N Formimidoyl L glutamate  (cytoplasm)
   Genes: RSc2644

4. formimidoylglutamase, EC 3.5.3.8
   H2O + proton H + N Formimidoyl L glutamate → Formamide + L_Glutamate  (cytoplasm)
   Genes: RSc2645

Genes: RSc2645, RSc2644, RSc2647, RSc2646, RSp0365

Subsystem: Histidine degradation